One subsystem of M_xanthus_model_V5_4 (BondonMickael/M_xanthus-E_coli-Predation), a genome-scale metabolic model of an organism or community that the file does not name: 8 reactions and 5 genes.
The model file names no subsystems; reactions are grouped by the subsystem or pathway that their identifiers have in BiGG, VMH, KEGG or MetaCyc, so a group may be only a fragment of its pathway.

1. murein D,D-endopeptidase (murein4px4p) (periplasm)
   H2O + two disacharide linked murein units, tetrapeptide corsslinked tetrapeptide (A2pm->D-ala) (middle of chain) <-> two linked disacharide tetrapeptide murein units (uncrosslinked, middle of chain)  (cytosol)
   Genes: MXAN_1070 and MXAN_3130
   MetaNetX MNXR101434

2. N-Acetyl-D-glucosamine(anhydrous)N-Acetylmuramyl-tripeptide amidase
   N-Acetyl-D-glucosamine(anhydrous)N-Acetylmuramyl-tripeptide + H2O <-> L-alanine-D-glutamate-meso-2,6-diaminoheptanedioate + N-Acetyl-D-glucosamine(anhydrous)N-Acetylmuramic acid  (cytosol)
   Genes: MXAN_2003
   MetaNetX MNXR95543

3. anhydrous-N-Acetylmuramyl-tripeptide amidase
   1,6-anhydrous-N-Acetylmuramyl-tripeptide + H2O <-> L-alanine-D-glutamate-meso-2,6-diaminoheptanedioate + 1,6-anhydrous-N-Acetylmuramate  (cytosol)
   Genes: MXAN_2003
   MetaNetX MNXR95792

4. anhydrous-N-Acetylmuramyl-tetrapeptide amidase
   1,6-anhydrous-N-Acetylmuramyl-tetrapeptide + H2O <-> L-alanine-D-glutamate-meso-2,6-diaminoheptanedioate-D-alanine + 1,6-anhydrous-N-Acetylmuramate  (cytosol)
   Genes: MXAN_2003
   MetaNetX MNXR95793

5. UDP-N-acetylmuramate:L-alanyl-gamma-D-glutamyl-meso-diaminopimelate-D-alanine ligase
   L-alanine-D-glutamate-meso-2,6-diaminoheptanedioate-D-alanine + ATP + UDP-MurNAc -> ADP + H+ + Phosphate + UDP-N-acetylmuramoyl-L-alanyl-D-gamma-glutamyl-meso-2,6-diaminopimelate-D-alanine  (cytosol)
   Genes: MXAN_1912
   MetaNetX MNXR142343

6. UDP-N-acetylmuramoyl-L-alanyl-D-gamma-glutamyl-meso-2,6-diaminopimelate-D-alanine L,D-carboxypeptidase
   H2O + UDP-N-acetylmuramoyl-L-alanyl-D-gamma-glutamyl-meso-2,6-diaminopimelate-D-alanine <-> D-Alanine + UDP-N-acetylmuramoyl-L-alanyl-D-gamma-glutamyl-meso-2-6-diaminopimelate  (cytosol)
   Genes: MXAN_1910
   MetaNetX MNXR136006

7. N-Acetyl-D-glucosamine(anhydrous)N-Acetylmuramyl-tetrapeptide amidase
   N-Acetyl-D-glucosamine(anhydrous)N-Acetylmuramyl-tetrapeptide + H2O <-> L-alanine-D-glutamate-meso-2,6-diaminoheptanedioate-D-alanine + N-Acetyl-D-glucosamine(anhydrous)N-Acetylmuramic acid  (cytosol)
   Genes: MXAN_2003
   MetaNetX MNXR95546

8. murein D,D-endopeptidase (murein4px4px4p) (periplasm)
   H2O + three disacharide linked murein units (tetrapeptide crosslinked tetrapeptide (A2pm->D-ala) & tetrapeptide corsslinked tetrapeptide (A2pm->D-ala)) (middle of chain) <-> three disacharide linked murein units (tetrapeptide crosslinked tetrapeptide (A2pm->D-ala), one uncrosslinked tetrapaptide) (middle of chain)  (cytosol)
   Genes: MXAN_1070 and MXAN_3130
   MetaNetX MNXR101437

Subsystem: Murein Recycling